Phenylpropanoid biosynthesis in Escherichia coli MS 107 1
Subsystem of AGORA2 Escherichia coli MS 107 1, a genome-scale metabolic model of Escherichia coli MS 107 1, version 2.01. It holds 4 reactions and 2 genes.

1. Coniferyl aldehyde:NADP oxidoreductase (CALDHOR)
   Coniferaldehyde + H2O + NADP+ <=> Ferulate + 2 H+ + NADPH  (cytosol)
   Genes: WP_000173200.1 or HMPREF9345_RS14210

2. Coniferyl aldehyde:NAD oxidoreductase (CALDOR)
   Coniferaldehyde + H2O + NAD+ <=> Ferulate + 2 H+ + NADH  (cytosol)
   Genes: HMPREF9345_RS14210 or WP_000173200.1

3. sinapoyl aldehyde:NADP oxidoreductase (SALDOR)
   H2O + NADP+ + Sinapaldehyde <=> 2 H+ + NADPH + Sinapate  (cytosol)
   Genes: WP_000173200.1 or HMPREF9345_RS14210

4. sinapoyl aldehyde:NAD oxidoreductase (SPLALDOR)
   H2O + NAD+ + Sinapaldehyde <=> 2 H+ + NADH + Sinapate  (cytosol)
   Genes: HMPREF9345_RS14210 or WP_000173200.1

Genes: WP_000173200.1, HMPREF9345_RS14210